(8E,10E)-dodeca-8,10-dienol biosynthesis in an organism or community that the file does not name
Subsystem of Andres (Talon-Jost/SynCom), a genome-scale metabolic model of an organism or community that the file does not name. It holds 59 reactions and 8 genes.

reaction | equation | compartment | EC | gene rule | PMID
Succinyl-CoA:acetyl-CoA C-acyltransferase | CoA + 3-Oxoadipyl-CoA => Acetyl-CoA + Succinyl-CoA | cytosol | 2.3.1.16 | gnl_DSMZ_unitig_0_quiver_consensus_3199167_3200423 | -
acetyl-CoA:propanoyl-CoA 2-C-acetyltransferase | Acetyl-CoA + Propionyl-CoA <=> CoA + 2-Methylacetoacetyl-CoA | cytosol | 2.3.1.16 | gnl_DSMZ_unitig_0_quiver_consensus_3199167_3200423 | -
butanoyl-CoA:acetyl-CoA C-butanoyltransferase | Acetyl-CoA + Butyryl-CoA <=> CoA + 3-Oxohexanoyl-CoA | cytosol | 2.3.1.16 | gnl_DSMZ_unitig_0_quiver_consensus_3199167_3200423 | -
(S)-Hydroxyhexanoyl-CoA:NAD+ oxidoreductase | NAD + (S)-Hydroxyhexanoyl-CoA <=> H+ + NADH + 3-Oxohexanoyl-CoA | cytosol | 1.1.1.35 | gnl_DSMZ_unitig_0_quiver_consensus_2001733_2003865 or gnl_DSMZ_unitig_0_quiver_consensus_2122759_2124903 | -
Octanoyl-CoA:acetyl-CoA C-acyltransferase | Acetyl-CoA + Octanoyl-CoA <=> CoA + 3-Oxodecanoyl-CoA | cytosol | 2.3.1.16 | gnl_DSMZ_unitig_0_quiver_consensus_3199167_3200423 | -
(S)-Hydroxydecanoyl-CoA:NAD+ oxidoreductase | NAD + (S)-Hydroxydecanoyl-CoA <=> H+ + NADH + 3-Oxodecanoyl-CoA | cytosol | 1.1.1.35 | gnl_DSMZ_unitig_0_quiver_consensus_2001733_2003865 or gnl_DSMZ_unitig_0_quiver_consensus_2122759_2124903 | -
myristoyl-CoA:acetylCoA C-myristoyltransferase | Acetyl-CoA + Myristoyl-CoA <=> CoA + 3-Oxopalmitoyl-CoA | cytosol | 2.3.1.16 | gnl_DSMZ_unitig_0_quiver_consensus_3199167_3200423 | -
(S)-3-Hydroxyhexadecanoyl-CoA:NAD+ oxidoreductase | NAD + (S)-3-Hydroxyhexadecanoyl-CoA <=> H+ + NADH + 3-Oxopalmitoyl-CoA | cytosol | 1.1.1.35 | gnl_DSMZ_unitig_0_quiver_consensus_2001733_2003865 or gnl_DSMZ_unitig_0_quiver_consensus_2122759_2124903 | -
Decanoyl-CoA:acetyl-CoA C-acyltransferase | Acetyl-CoA + Decanoyl-CoA <=> CoA + 3-Oxododecanoyl-CoA | cytosol | 2.3.1.16 | gnl_DSMZ_unitig_0_quiver_consensus_3199167_3200423 | -
(S)-3-Hydroxydodecanoyl-CoA:NAD+ oxidoreductase | NAD + (S)-3-Hydroxydodecanoyl-CoA <=> H+ + NADH + 3-Oxododecanoyl-CoA | cytosol | 1.1.1.35 | gnl_DSMZ_unitig_0_quiver_consensus_2001733_2003865 or gnl_DSMZ_unitig_0_quiver_consensus_2122759_2124903 | -
Hexanoyl-CoA:acetyl-CoA C-acyltransferase | Acetyl-CoA + Hexanoyl-CoA <=> CoA + 3-Oxooctanoyl-CoA | cytosol | 2.3.1.16 | gnl_DSMZ_unitig_0_quiver_consensus_3199167_3200423 | -
(S)-Hydroxyoctanoyl-CoA:NAD+ oxidoreductase | NAD + (S)-Hydroxyoctanoyl-CoA <=> H+ + NADH + 3-Oxooctanoyl-CoA | cytosol | 1.1.1.35 | gnl_DSMZ_unitig_0_quiver_consensus_2001733_2003865 or gnl_DSMZ_unitig_0_quiver_consensus_2122759_2124903 | -
rxn03796 | CoA + Benzoyl acetyl-CoA <=> H+ + Acetyl-CoA + Benzoyl-CoA | cytosol | 2.3.1.16 | gnl_DSMZ_unitig_0_quiver_consensus_3199167_3200423 | -
Acyl-CoA:acetyl-CoA C-acyltransferase | Acetyl-CoA + Acyl-CoA <=> CoA + 3-Oxoacyl-CoA | cytosol | 2.3.1.16 | gnl_DSMZ_unitig_0_quiver_consensus_3199167_3200423 | -
(3S)-3-Hydroxyacyl-CoA:NAD+ oxidoreductase | NAD + (S)-3-Hydroxyacyl-CoA <=> H+ + NADH + 3-Oxoacyl-CoA | cytosol | 1.1.1.35 | gnl_DSMZ_unitig_0_quiver_consensus_2001733_2003865 or gnl_DSMZ_unitig_0_quiver_consensus_2122759_2124903 | -
Lauroyl-CoA:acetyl-CoA C-acyltransferase | Acetyl-CoA + Lauroyl-CoA <=> CoA + 3-Oxotetradecanoyl-CoA | cytosol | 2.3.1.16 | gnl_DSMZ_unitig_0_quiver_consensus_3199167_3200423 | -
(S)-3-Hydroxytetradecanoyl-CoA:NAD+ oxidoreductase | H+ + NADH + 3-Oxotetradecanoyl-CoA => NAD + (S)-3-Hydroxytetradecanoyl-CoA | cytosol | 1.1.1.35 | gnl_DSMZ_unitig_0_quiver_consensus_2001733_2003865 or gnl_DSMZ_unitig_0_quiver_consensus_2122759_2124903 | -
(S)-3-Hydroxytetradecanoyl-CoA hydro-lyase | (S)-3-Hydroxytetradecanoyl-CoA <=> H2O + (2E)-Tetradecenoyl-CoA | cytosol | 4.2.1.74 | gnl_DSMZ_unitig_0_quiver_consensus_2001733_2003865 or gnl_DSMZ_unitig_0_quiver_consensus_2122759_2124903 | -
Tetradecanoyl-CoA:(acceptor) 2,3-oxidoreductase | H+ + FAD + Myristoyl-CoA <=> FADH2 + (2E)-Tetradecenoyl-CoA | cytosol | 1.3.8.8 | gnl_DSMZ_unitig_0_quiver_consensus_2596678_2594909 or gnl_DSMZ_unitig_0_quiver_consensus_578286_576487 or gnl_DSMZ_unitig_0_quiver_consensus_6428523_6426808 or gnl_DSMZ_unitig_0_quiver_consensus_6432235_6430445 | -
rxn07681 | Acetyl-CoA + OPC6-CoA <=> CoA + 3-Oxo-OPC8-CoA | cytosol | 2.3.1.16 | gnl_DSMZ_unitig_0_quiver_consensus_3199167_3200423 | -
rxn07680 | NAD + 3-Hydroxy-OPC8-CoA <=> H+ + NADH + 3-Oxo-OPC8-CoA | cytosol | 1.1.1.35 | gnl_DSMZ_unitig_0_quiver_consensus_2001733_2003865 or gnl_DSMZ_unitig_0_quiver_consensus_2122759_2124903 | -
rxn07685 | Acetyl-CoA + OPC4-CoA <=> CoA + 3-Oxo-OPC6-CoA | cytosol | 2.3.1.16 | gnl_DSMZ_unitig_0_quiver_consensus_3199167_3200423 | -
rxn07684 | NAD + 3-Hydroxy-OPC6-CoA <=> H+ + NADH + 3-Oxo-OPC6-CoA | cytosol | 1.1.1.35 | gnl_DSMZ_unitig_0_quiver_consensus_2001733_2003865 or gnl_DSMZ_unitig_0_quiver_consensus_2122759_2124903 | -
rxn07689 | Acetyl-CoA + (+)-7-Isojasmonic acid CoA <=> CoA + 3-Oxo-OPC4-CoA | cytosol | 2.3.1.16 | gnl_DSMZ_unitig_0_quiver_consensus_3199167_3200423 | -
rxn07688 | NAD + 3-Hydroxy-OPC4-CoA <=> H+ + NADH + 3-Oxo-OPC4-CoA | cytosol | 1.1.1.35 | gnl_DSMZ_unitig_0_quiver_consensus_2001733_2003865 or gnl_DSMZ_unitig_0_quiver_consensus_2122759_2124903 | -
rxn07727 | Acetyl-CoA + (4Z,7Z,10Z,13Z,16Z,19Z)-Docosahexaenoyl-CoA <=> CoA + (6Z,9Z,12Z,15Z,18Z,21Z)-3-Oxotetracosahexa-6,9,12,15,18,21-enoyl-CoA | cytosol | 2.3.1.16 | gnl_DSMZ_unitig_0_quiver_consensus_3199167_3200423 | -
rxn07726 | NAD + (6Z,9Z,12Z,15Z,18Z,21Z)-3-Hydroxytetracosahexa-6,9,12,15,18,21- enoyl-CoA <=> H+ + NADH + (6Z,9Z,12Z,15Z,18Z,21Z)-3-Oxotetracosahexa-6,9,12,15,18,21-enoyl-CoA | cytosol | 1.1.1.35, 1.1.1.211 | gnl_DSMZ_unitig_0_quiver_consensus_2001733_2003865 or gnl_DSMZ_unitig_0_quiver_consensus_2122759_2124903 | -
rxn07743 | Acetyl-CoA + (4Z,7Z,10Z,13Z,16Z)-Docosapentaenoyl-CoA <=> CoA + (6Z,9Z,12Z,15Z,18Z)-3-Oxotetracosapenta-6,9,12,15,18-enoyl-CoA | cytosol | 2.3.1.16 | gnl_DSMZ_unitig_0_quiver_consensus_3199167_3200423 | -
rxn07742 | NAD + (6Z,9Z,12Z,15Z,18Z)-3-Hydroxytetracosapenta-6,9,12,15,18-enoyl-CoA <=> H+ + NADH + (6Z,9Z,12Z,15Z,18Z)-3-Oxotetracosapenta-6,9,12,15,18-enoyl-CoA | cytosol | 1.1.1.35, 1.1.1.211 | gnl_DSMZ_unitig_0_quiver_consensus_2001733_2003865 or gnl_DSMZ_unitig_0_quiver_consensus_2122759_2124903 | -
7-methyl-3-oxo-6-octenoyl-CoA:acetyl-CoA C-acyltransferase | CoA + 7-Methyl-3-oxo-6-octenoyl-CoA <=> Acetyl-CoA + 5-Methylhex-4-enoyl-CoA | cytosol | 2.3.1.16 | gnl_DSMZ_unitig_0_quiver_consensus_3199167_3200423 | -
3-methylcrotonyl-CoA:acetyl-CoA C-acyltransferase | CoA + 5-Methyl-3-oxo-4-hexenoyl-CoA <=> H+ + Acetyl-CoA + Dimethylacryloyl-CoA | cytosol | 2.3.1.16 | gnl_DSMZ_unitig_0_quiver_consensus_3199167_3200423 | -
3-Hydroxyisopentyl-CoA hydro-lyase | 3-Hydroxyisovaleryl-CoA <=> H2O + H+ + Dimethylacryloyl-CoA | cytosol | 4.2.1.17 | gnl_DSMZ_unitig_0_quiver_consensus_2001733_2003865 or gnl_DSMZ_unitig_0_quiver_consensus_2122759_2124903 | -
3-Hydroxypropionyl-CoA hydro-lyase | 3-Hydroxypropanoyl-CoA <=> H2O + Acrylyl-CoA | cytosol | 4.2.1.17 | gnl_DSMZ_unitig_0_quiver_consensus_2001733_2003865 or gnl_DSMZ_unitig_0_quiver_consensus_2122759_2124903 or gnl_DSMZ_unitig_0_quiver_consensus_2864392_2865180 | -
Octanoyl-CoA:oxygen 2-oxidoreductase | H+ + FAD + Octanoyl-CoA <=> FADH2 + (2E)-Octenoyl-CoA | cytosol | 1.3.8.8 | gnl_DSMZ_unitig_0_quiver_consensus_2596678_2594909 or gnl_DSMZ_unitig_0_quiver_consensus_578286_576487 or gnl_DSMZ_unitig_0_quiver_consensus_6428523_6426808 or gnl_DSMZ_unitig_0_quiver_consensus_6432235_6430445 | -
(S)-Hydroxyoctanoyl-CoA hydro-lyase | (S)-Hydroxyoctanoyl-CoA <=> H2O + (2E)-Octenoyl-CoA | cytosol | 4.2.1.74 | gnl_DSMZ_unitig_0_quiver_consensus_2001733_2003865 or gnl_DSMZ_unitig_0_quiver_consensus_2122759_2124903 | -
Lauroyl-CoA:(acceptor) 2,3-oxidoreductase | H+ + FAD + Lauroyl-CoA <=> FADH2 + (2E)-Dodecenoyl-CoA | cytosol | 1.3.8.8 | gnl_DSMZ_unitig_0_quiver_consensus_2596678_2594909 or gnl_DSMZ_unitig_0_quiver_consensus_578286_576487 or gnl_DSMZ_unitig_0_quiver_consensus_6428523_6426808 or gnl_DSMZ_unitig_0_quiver_consensus_6432235_6430445 | -
(S)-3-Hydroxydodecanoyl-CoA hydro-lyase | (S)-3-Hydroxydodecanoyl-CoA <=> H2O + (2E)-Dodecenoyl-CoA | cytosol | 4.2.1.74 | gnl_DSMZ_unitig_0_quiver_consensus_2001733_2003865 or gnl_DSMZ_unitig_0_quiver_consensus_2122759_2124903 | -
(2S,3S)-3-Hydroxy-2-methylbutanoyl-CoA hydro-liase | 2-methyl-3-hydroxy-butyryl-CoA <=> H2O + Tiglyl-CoA | cytosol | 4.2.1.17 | gnl_DSMZ_unitig_0_quiver_consensus_2001733_2003865 or gnl_DSMZ_unitig_0_quiver_consensus_2122759_2124903 | -
Enoyl-CoA-hydratase-1 | H2O + H+ + Tiglyl-CoA <=> 3-Hydroxy-2-methyl-butyryl-CoA | cytosol | 4.2.1.17 | gnl_DSMZ_unitig_0_quiver_consensus_2001733_2003865 or gnl_DSMZ_unitig_0_quiver_consensus_2122759_2124903 | -
(S)-3-Hydroxyisobutyryl-CoA hydro-lyase | H2O + Methacrylyl-CoA <=> (S)-3-Hydroxyisobutyryl-CoA | cytosol | 4.2.1.17 | gnl_DSMZ_unitig_0_quiver_consensus_2001733_2003865 or gnl_DSMZ_unitig_0_quiver_consensus_2122759_2124903 | -
(S)-3-Hydroxyhexadecanoyl-CoA hydro-lyase | (S)-3-Hydroxyhexadecanoyl-CoA <=> H2O + (2E)-Hexadecenoyl-CoA | cytosol | 4.2.1.74 | gnl_DSMZ_unitig_0_quiver_consensus_2001733_2003865 or gnl_DSMZ_unitig_0_quiver_consensus_2122759_2124903 | -
(S)-Hydroxydecanoyl-CoA hydro-lyase | (S)-Hydroxydecanoyl-CoA <=> H2O + (2E)-Decenoyl-CoA | cytosol | 4.2.1.74 | gnl_DSMZ_unitig_0_quiver_consensus_2001733_2003865 or gnl_DSMZ_unitig_0_quiver_consensus_2122759_2124903 | -
Decanoyl-CoA:(acceptor) 2,3-oxidoreductase | H+ + FAD + Decanoyl-CoA <=> FADH2 + (2E)-Decenoyl-CoA | cytosol | 1.3.8.8 | gnl_DSMZ_unitig_0_quiver_consensus_2596678_2594909 or gnl_DSMZ_unitig_0_quiver_consensus_578286_576487 or gnl_DSMZ_unitig_0_quiver_consensus_6428523_6426808 or gnl_DSMZ_unitig_0_quiver_consensus_6432235_6430445 | -
(S)-Hydroxyhexanoyl-CoA hydro-lyase | (S)-Hydroxyhexanoyl-CoA <=> H2O + (2E)-Hexenoyl-CoA | cytosol | 4.2.1.74 | gnl_DSMZ_unitig_0_quiver_consensus_2001733_2003865 or gnl_DSMZ_unitig_0_quiver_consensus_2122759_2124903 | -
Hexanoyl-CoA:(acceptor) 2,3-oxidoreductase | H+ + FAD + Hexanoyl-CoA <=> FADH2 + (2E)-Hexenoyl-CoA | cytosol | 1.3.8.8 | gnl_DSMZ_unitig_0_quiver_consensus_2596678_2594909 or gnl_DSMZ_unitig_0_quiver_consensus_578286_576487 or gnl_DSMZ_unitig_0_quiver_consensus_6428523_6426808 or gnl_DSMZ_unitig_0_quiver_consensus_6432235_6430445 | -
acetyl-CoA C-acyltransferase, putative / 3-ketoacyl-CoA thiolase, putative | CoA + 3alpha,7alpha-Dihydroxy-5beta-24-oxocholestanoyl-CoA => Propionyl-CoA + Chenodeoxyglycocholoyl-CoA | cytosol | 2.3.1.16 | gnl_DSMZ_unitig_0_quiver_consensus_3199167_3200423 | -
cis-2-Methyl-5-isopropylhexa-2,5-dienoyl-CoA hydro-lyase | H2O + cis-2-Methyl-5-isopropylhexa-2,5-dienoyl-CoA <=> 3-Hydroxy-2,6-dimethyl-5-methylene-heptanoyl-CoA | cytosol | 4.2.1.17 | gnl_DSMZ_unitig_0_quiver_consensus_2001733_2003865 or gnl_DSMZ_unitig_0_quiver_consensus_2122759_2124903 | -
trans-2-Methyl-5-isopropylhexa-2,5-dienoyl-CoA hydro-lyase | H2O + trans-2-Methyl-5-isopropylhexa-2,5-dienoyl-CoA <=> 3-Hydroxy-2,6-dimethyl-5-methylene-heptanoyl-CoA | cytosol | 4.2.1.17 | gnl_DSMZ_unitig_0_quiver_consensus_2001733_2003865 or gnl_DSMZ_unitig_0_quiver_consensus_2122759_2124903 | -
(3S)-3-hydroxyacyl-CoA hydro-lyase | H2O + 5-Carboxy-2-pentenoyl-CoA <=> H+ + (3S)-3-Hydroxyadipyl-CoA | cytosol | 4.2.1.17 | gnl_DSMZ_unitig_0_quiver_consensus_2001733_2003865 or gnl_DSMZ_unitig_0_quiver_consensus_2122759_2124903 | -
(3S)-3-Hydroxyacyl-CoA hydro-lyase | (S)-3-Hydroxyacyl-CoA <=> H2O + trans-2-Enoyl-CoA | cytosol | 4.2.1.74 | gnl_DSMZ_unitig_0_quiver_consensus_2001733_2003865 or gnl_DSMZ_unitig_0_quiver_consensus_2122759_2124903 | -
(3R)-3-Hydroxyacyl-CoA hydro-lyase | (R)-3-Hydroxyacyl-CoA <=> H2O + cis-2,3-Dehydroacyl-CoA | cytosol | 4.2.1.17 | gnl_DSMZ_unitig_0_quiver_consensus_2001733_2003865 or gnl_DSMZ_unitig_0_quiver_consensus_2122759_2124903 | -
rxn07679 | 3-Hydroxy-OPC8-CoA <=> H2O + trans-2-Enoyl-OPC8-CoA | cytosol | 4.2.1.74 | gnl_DSMZ_unitig_0_quiver_consensus_2001733_2003865 or gnl_DSMZ_unitig_0_quiver_consensus_2122759_2124903 | -
rxn07683 | 3-Hydroxy-OPC6-CoA <=> H2O + trans-2-Enoyl-OPC6-CoA | cytosol | 4.2.1.74 | gnl_DSMZ_unitig_0_quiver_consensus_2001733_2003865 or gnl_DSMZ_unitig_0_quiver_consensus_2122759_2124903 | -
rxn07687 | 3-Hydroxy-OPC4-CoA <=> H2O + trans-2-Enoyl-OPC4-CoA | cytosol | 4.2.1.74 | gnl_DSMZ_unitig_0_quiver_consensus_2001733_2003865 or gnl_DSMZ_unitig_0_quiver_consensus_2122759_2124903 | -
3-hydroxy-5-methylhex-4-enoyl-CoA hydro-lyase | H2O + (2E)-5-Methylhexa-2,4-dienoyl-CoA <=> 3-Hydroxy-5-methylhex-4-enoyl-CoA | cytosol | 4.2.1.17 | gnl_DSMZ_unitig_0_quiver_consensus_2001733_2003865 or gnl_DSMZ_unitig_0_quiver_consensus_2122759_2124903 | -
3-hydroxyacyl-CoA dehydratase (3-hydroxyoctadecanoyl-CoA) | (S)-3-Hydroxyoctadecanoyl-CoA <=> H2O + (2E)-Octadecenoyl-CoA | cytosol | 4.2.1.17 | gnl_DSMZ_unitig_0_quiver_consensus_2001733_2003865 or gnl_DSMZ_unitig_0_quiver_consensus_2122759_2124903 | -
3-ketoacyl-CoA thiolase | CoA + 3-Oxostearoyl-CoA => H+ + Acetyl-CoA + Palmitoyl-CoA | cytosol | 2.3.1.16 | gnl_DSMZ_unitig_0_quiver_consensus_3199167_3200423 | -
Palmitoyl-CoA:oxygen 2-oxidoreductase | H+ + FAD + Palmitoyl-CoA => FADH2 + (2E)-Hexadecenoyl-CoA | cytosol | 1.3.8.8 | gnl_DSMZ_unitig_0_quiver_consensus_2596678_2594909 or gnl_DSMZ_unitig_0_quiver_consensus_578286_576487 or gnl_DSMZ_unitig_0_quiver_consensus_6428523_6426808 or gnl_DSMZ_unitig_0_quiver_consensus_6432235_6430445 | -
Enoyl-CoA hydratase | H2O + H+ + Methacrylyl-CoA <=> 3-Hydroxyisobutyryl-CoA | cytosol | 4.2.1.17 | gnl_DSMZ_unitig_0_quiver_consensus_2001733_2003865 or gnl_DSMZ_unitig_0_quiver_consensus_2122759_2124903 | -